A KEGG organism pathway
Organism: Enterobacter sp. 638 (Prokaryotes > Bacteria > Enterobacteria > Enterobacter)
The steps and any description are KEGG's general ones. This genome's genes are matched to them by orthology.

Reaction sequence 1:
Step 1: 5-Phospho-alpha-D-ribose 1-diphosphate + L-Glutamine => 5-Phosphoribosylamine. 5-Phosphoribosylamine + Diphosphate + L-Glutamate <=> L-Glutamine + 5-Phospho-alpha-D-ribose 1-diphosphate + H2O (R01072, EC 2.4.2.14). Catalysed by amidophosphoribosyltransferase: Ent638_2861.
Step 2: 5-Phosphoribosylamine => 5'-Phosphoribosylglycinamide. ATP + 5-Phosphoribosylamine + Glycine <=> ADP + Orthophosphate + 5'-Phosphoribosylglycinamide (R04144, EC 6.3.4.13). Catalysed by phosphoribosylamine---glycine ligase: Ent638_0215.
Step 3: 5'-Phosphoribosylglycinamide => 5'-Phosphoribosyl-N-formylglycinamide. 10-Formyltetrahydrofolate + 5'-Phosphoribosylglycinamide <=> Tetrahydrofolate + 5'-Phosphoribosyl-N-formylglycinamide (R04325, EC 2.1.2.2). Catalysed by phosphoribosylglycinamide formyltransferase 1: Ent638_2989. Alternatively: Formate + ATP + 5'-Phosphoribosylglycinamide <=> ADP + Orthophosphate + 5'-Phosphoribosyl-N-formylglycinamide (R06974, EC 6.3.1.21). Catalysed by phosphoribosylglycinamide formyltransferase 2: Ent638_2418.
Step 4: 5'-Phosphoribosyl-N-formylglycinamide => 2-(Formamido)-N1-(5'-phosphoribosyl)acetamidine. ATP + 5'-Phosphoribosyl-N-formylglycinamide + L-Glutamine + H2O <=> ADP + Orthophosphate + 2-(Formamido)-N1-(5'-phosphoribosyl)acetamidine + L-Glutamate (R04463, EC 6.3.5.3). Catalysed by phosphoribosylformylglycinamidine synthase: Ent638_3042.
Step 5: 2-(Formamido)-N1-(5'-phosphoribosyl)acetamidine => Aminoimidazole ribotide. ATP + 2-(Formamido)-N1-(5'-phosphoribosyl)acetamidine <=> ADP + Orthophosphate + Aminoimidazole ribotide (R04208, EC 6.3.3.1). Catalysed by phosphoribosylformylglycinamidine cyclo-ligase: Ent638_2988.
Step 6: Aminoimidazole ribotide => 5-Carboxyamino-1-(5-phospho-D-ribosyl)imidazole. ATP + Aminoimidazole ribotide + HCO3- <=> ADP + Orthophosphate + 5-Carboxyamino-1-(5-phospho-D-ribosyl)imidazole (R07404, EC 6.3.4.18). Catalysed by 5-(carboxyamino)imidazole ribonucleotide synthase: Ent638_0976.
Step 7: 5-Carboxyamino-1-(5-phospho-D-ribosyl)imidazole <=> 1-(5-Phospho-D-ribosyl)-5-amino-4-imidazolecarboxylate (R07405, EC 5.4.99.18). Catalysed by 5-(carboxyamino)imidazole ribonucleotide mutase: Ent638_0977.
Step 8: 1-(5-Phospho-D-ribosyl)-5-amino-4-imidazolecarboxylate <=> 1-(5'-Phosphoribosyl)-5-amino-4-(N-succinocarboxamide)-imidazole. ATP + 1-(5-Phospho-D-ribosyl)-5-amino-4-imidazolecarboxylate + L-Aspartate <=> ADP + Orthophosphate + 1-(5'-Phosphoribosyl)-5-amino-4-(N-succinocarboxamide)-imidazole (R04591, EC 6.3.2.6). Catalysed by phosphoribosylaminoimidazole-succinocarboxamide synthase: Ent638_2972.
Step 9: 1-(5'-Phosphoribosyl)-5-amino-4-(N-succinocarboxamide)-imidazole <=> 1-(5'-Phosphoribosyl)-5-amino-4-imidazolecarboxamide. 1-(5'-Phosphoribosyl)-5-amino-4-(N-succinocarboxamide)-imidazole <=> Fumarate + 1-(5'-Phosphoribosyl)-5-amino-4-imidazolecarboxamide (R04559, EC 4.3.2.2). Catalysed by adenylosuccinate lyase: Ent638_1644.
Step 10: 1-(5'-Phosphoribosyl)-5-amino-4-imidazolecarboxamide => 1-(5'-Phosphoribosyl)-5-formamido-4-imidazolecarboxamide. 10-Formyltetrahydrofolate + 1-(5'-Phosphoribosyl)-5-amino-4-imidazolecarboxamide <=> Tetrahydrofolate + 1-(5'-Phosphoribosyl)-5-formamido-4-imidazolecarboxamide (R04560, EC 2.1.2.3). Catalysed by phosphoribosylaminoimidazolecarboxamide formyltransferase / IMP cyclohydrolase: Ent638_0216.
Step 11: 1-(5'-Phosphoribosyl)-5-formamido-4-imidazolecarboxamide <=> IMP. IMP + H2O <=> 1-(5'-Phosphoribosyl)-5-formamido-4-imidazolecarboxamide (R01127, EC 3.5.4.10). Catalysed by phosphoribosylaminoimidazolecarboxamide formyltransferase / IMP cyclohydrolase: Ent638_0216.

Reaction sequence 2:
Step 1: IMP => Xanthosine 5'-phosphate. IMP + NAD+ + H2O <=> Xanthosine 5'-phosphate + NADH + H+ (R01130, EC 1.1.1.205). Catalysed by IMP dehydrogenase: Ent638_2999.
Step 2: Xanthosine 5'-phosphate => GMP. ATP + Xanthosine 5'-phosphate + Ammonia <=> AMP + Diphosphate + GMP (R01230, EC 6.3.5.2). Catalysed by GMP synthase (glutamine-hydrolysing): Ent638_4214, Ent638_2998. Alternatively: ATP + Xanthosine 5'-phosphate + L-Glutamine + H2O <=> AMP + Diphosphate + GMP + L-Glutamate (R01231, EC 6.3.5.2). Catalysed by GMP synthase (glutamine-hydrolysing): Ent638_4214, Ent638_2998.
Step 3: GMP <=> GDP. ATP + GMP <=> ADP + GDP (R00332, EC 2.7.4.8). Catalysed by guanylate kinase: Ent638_0091.
Step 4: GDP <=> GTP. ATP + GDP <=> ADP + GTP (R00330, EC 2.7.4.6). Catalysed by nucleoside-diphosphate kinase: Ent638_3012.

Reaction sequence 3:
Step 1: IMP => N6-(1,2-Dicarboxyethyl)-AMP. GTP + IMP + L-Aspartate <=> GDP + Orthophosphate + N6-(1,2-Dicarboxyethyl)-AMP (R01135, EC 6.3.4.4). Catalysed by adenylosuccinate synthase: Ent638_0360.
Step 2: N6-(1,2-Dicarboxyethyl)-AMP => AMP. N6-(1,2-Dicarboxyethyl)-AMP <=> Fumarate + AMP (R01083, EC 4.3.2.2). Catalysed by adenylosuccinate lyase: Ent638_1644.
Step 3: AMP <=> ADP. ATP + AMP <=> 2 ADP (R00127, EC 2.7.4.3). Catalysed by adenylate kinase: Ent638_0954.
Step 4: ADP <=> ATP. ATP + NDP <=> ADP + Nucleoside triphosphate (R00331, EC 2.7.4.6). Catalysed by nucleoside-diphosphate kinase: Ent638_3012.

Reaction sequence 4:
Step 1: ADP => dADP. dADP + Thioredoxin disulfide + H2O <=> Thioredoxin + ADP (R02017, EC 1.17.4.1). Catalysed by ribonucleoside-diphosphate reductase alpha chain: Ent638_3155, Ent638_2801; ribonucleoside-diphosphate reductase beta chain: Ent638_3156, Ent638_2802.
Step 2: dADP <=> dATP. ATP + dADP <=> ADP + dATP (R01137, EC 2.7.4.6). Catalysed by nucleoside-diphosphate kinase: Ent638_3012.
Step 3: New starting compound: GDP => dGDP. dGDP + Thioredoxin disulfide + H2O <=> GDP + Thioredoxin (R02019, EC 1.17.4.1). Catalysed by ribonucleoside-diphosphate reductase alpha chain: Ent638_3155, Ent638_2801; ribonucleoside-diphosphate reductase beta chain: Ent638_3156, Ent638_2802.
Step 4: dGDP <=> dGTP. ATP + dGDP <=> ADP + dGTP (R01857, EC 2.7.4.6). Catalysed by nucleoside-diphosphate kinase: Ent638_3012.
Step 5: New starting compound: CDP => dCDP. dCDP + Thioredoxin disulfide + H2O <=> Thioredoxin + CDP (R02024, EC 1.17.4.1). Catalysed by ribonucleoside-diphosphate reductase alpha chain: Ent638_3155, Ent638_2801; ribonucleoside-diphosphate reductase beta chain: Ent638_3156, Ent638_2802.
Step 6: dCDP => dCTP. ATP + dCDP <=> ADP + dCTP (R02326, EC 2.7.4.6). Catalysed by nucleoside-diphosphate kinase: Ent638_3012.
Step 7: New starting compound: UDP => dUDP. dUDP + Thioredoxin disulfide + H2O <=> Thioredoxin + UDP (R02018, EC 1.17.4.1). Catalysed by ribonucleoside-diphosphate reductase alpha chain: Ent638_3155, Ent638_2801; ribonucleoside-diphosphate reductase beta chain: Ent638_3156, Ent638_2802.
Step 8: dUDP => dUTP. ATP + dUDP <=> ADP + dUTP (R02331, EC 2.7.4.6). Catalysed by nucleoside-diphosphate kinase: Ent638_3012.

Reaction sequence 5 (genes listed for only part of it):
Step 1: AMP => IMP. Reaction R00181. No gene is listed for this step.
Step 2: IMP => Inosine. IMP + H2O <=> Inosine + Orthophosphate (R01126, EC 3.1.3.5, 3.1.3.-). Catalysed by 5'-nucleotidase: Ent638_1190; 5'/3'-nucleotidase: Ent638_3215; 5'-nucleotidase / UDP-sugar diphosphatase: Ent638_0959; GMP/IMP 5'-nucleotidase: Ent638_3812.
Step 3: From the substrate of step 1: AMP => Adenosine. AMP + H2O <=> Adenosine + Orthophosphate (R00183, EC 3.1.3.5). Catalysed by 5'-nucleotidase: Ent638_1190; 5'/3'-nucleotidase: Ent638_3215; 5'-nucleotidase / UDP-sugar diphosphatase: Ent638_0959.
Step 4: Adenosine => Inosine. Adenosine + H2O <=> Inosine + Ammonia (R01560, EC 3.5.4.4). Catalysed by adenosine deaminase: Ent638_1825; purine-nucleoside/S-methyl-5'-thioadenosine phosphorylase / adenosine deaminase: Ent638_3073.
Step 5: Inosine <=> Hypoxanthine. Inosine + Orthophosphate <=> Hypoxanthine + alpha-D-Ribose 1-phosphate (R01863, EC 2.4.2.1). Catalysed by purine-nucleoside phosphorylase: Ent638_2934; purine-nucleoside phosphorylase: Ent638_0544; purine-nucleoside/S-methyl-5'-thioadenosine phosphorylase / adenosine deaminase: Ent638_3073; purine/pyrimidine-nucleoside phosphorylase: Ent638_0862.
Step 6: Hypoxanthine => Xanthine. Reaction R01768 or R01769. No gene is listed for this step.
Step 7: Xanthine => Urate. Reaction R02103 or R02107. No gene is listed for this step.

Reaction sequence 6 (genes listed for only part of it):
Step 1: GMP => Guanosine. GMP + H2O <=> Guanosine + Orthophosphate (R01227, EC 3.1.3.5, 3.1.3.-). Catalysed by 5'-nucleotidase: Ent638_1190; 5'/3'-nucleotidase: Ent638_3215; 5'-nucleotidase / UDP-sugar diphosphatase: Ent638_0959; GMP/IMP 5'-nucleotidase: Ent638_3812.
Step 2: Guanosine <=> Guanine. Guanosine + Orthophosphate <=> Guanine + alpha-D-Ribose 1-phosphate (R02147, EC 2.4.2.1). Catalysed by purine-nucleoside phosphorylase: Ent638_2934; purine-nucleoside phosphorylase: Ent638_0544; purine-nucleoside/S-methyl-5'-thioadenosine phosphorylase / adenosine deaminase: Ent638_3073; purine/pyrimidine-nucleoside phosphorylase: Ent638_0862.
Step 3: Guanine => Xanthine. Reaction R01676. No gene is listed for this step.
Step 4: Xanthine => Urate. Reaction R02103 or R02107. No gene is listed for this step.

Further reactions:
5-Hydroxyisourate => 5-Hydroxy-2-oxo-4-ureido-2,5-dihydro-1H-imidazole-5-carboxylate. 5-Hydroxyisourate + H2O <=> 5-Hydroxy-2-oxo-4-ureido-2,5-dihydro-1H-imidazole-5-carboxylate (R06601, EC 3.5.2.17). Catalysed by 5-hydroxyisourate hydrolase: Ent638_0063.
D-Ribose 5-phosphate => 5-Phospho-alpha-D-ribose 1-diphosphate. ATP + D-Ribose 5-phosphate <=> AMP + 5-Phospho-alpha-D-ribose 1-diphosphate (R01049, EC 2.7.6.1). Catalysed by ribose-phosphate pyrophosphokinase: Ent638_2341.
1-(5'-Phosphoribosyl)-5-amino-4-imidazolecarboxamide <=> 5-Amino-4-imidazolecarboxyamide. 1-(5'-Phosphoribosyl)-5-amino-4-imidazolecarboxamide + Diphosphate <=> 5-Amino-4-imidazolecarboxyamide + 5-Phospho-alpha-D-ribose 1-diphosphate (R04378, EC 2.4.2.7). Catalysed by adenine phosphoribosyltransferase: Ent638_0949.
AMP => Adenine. AMP + H2O <=> Adenine + D-Ribose 5-phosphate (R00182, EC 3.2.2.4). Catalysed by AMP nucleosidase: Ent638_2572; pyrimidine/purine-5'-nucleotide nucleosidase: Ent638_3248.
Hypoxanthine => IMP. IMP + Diphosphate <=> Hypoxanthine + 5-Phospho-alpha-D-ribose 1-diphosphate (R01132, EC 2.4.2.8). Catalysed by hypoxanthine phosphoribosyltransferase: Ent638_0673.
Adenine <=> Deoxyadenosine. Deoxyadenosine + Orthophosphate <=> Adenine + 2-Deoxy-D-ribose 1-phosphate (R02557, EC 2.4.2.1). Catalysed by purine-nucleoside phosphorylase: Ent638_2934; purine-nucleoside phosphorylase: Ent638_0544.
dAMP <=> dADP. ATP + dAMP <=> ADP + dADP (R01547, EC 2.7.4.3). Catalysed by adenylate kinase: Ent638_0954.
dAMP <=> Deoxyadenosine. dAMP + H2O <=> Deoxyadenosine + Orthophosphate (R02088, EC 3.1.3.5, 3.1.3.89). Catalysed by 5'-nucleotidase: Ent638_1190; 5'/3'-nucleotidase: Ent638_3215; 5'-deoxynucleotidase: Ent638_2835; 5'-nucleotidase / UDP-sugar diphosphatase: Ent638_0959.
Deoxyadenosine => Deoxyinosine. Deoxyadenosine + H2O <=> Deoxyinosine + Ammonia (R02556, EC 3.5.4.4). Catalysed by adenosine deaminase: Ent638_1825.
Deoxyinosine <=> Hypoxanthine. Deoxyinosine + Orthophosphate <=> Hypoxanthine + 2-Deoxy-D-ribose 1-phosphate (R02748, EC 2.4.2.1). Catalysed by purine-nucleoside phosphorylase: Ent638_2934; purine-nucleoside phosphorylase: Ent638_0544.
AMP <=> Adenine. AMP + Diphosphate <=> Adenine + 5-Phospho-alpha-D-ribose 1-diphosphate (R00190, EC 2.4.2.7). Catalysed by adenine phosphoribosyltransferase: Ent638_0949.
Inosine <=> IMP. ATP + Inosine <=> ADP + IMP (R01131, EC 2.7.1.73). Catalysed by inosine kinase: Ent638_0956.
Adenosine <=> Adenine. Adenosine + Orthophosphate <=> Adenine + alpha-D-Ribose 1-phosphate (R01561, EC 2.4.2.1). Catalysed by purine-nucleoside phosphorylase: Ent638_2934; purine-nucleoside phosphorylase: Ent638_0544; purine-nucleoside/S-methyl-5'-thioadenosine phosphorylase / adenosine deaminase: Ent638_3073; purine/pyrimidine-nucleoside phosphorylase: Ent638_0862.
Xanthine => Xanthosine 5'-phosphate. Xanthosine 5'-phosphate + Diphosphate <=> Xanthine + 5-Phospho-alpha-D-ribose 1-diphosphate (R02142, EC 2.4.2.22, 2.4.2.8). Catalysed by hypoxanthine phosphoribosyltransferase: Ent638_0673; xanthine phosphoribosyltransferase: Ent638_0764.
Xanthosine 5'-phosphate => Xanthosine. Xanthosine 5'-phosphate + H2O <=> Xanthosine + Orthophosphate (R02719, EC 3.1.3.5). Catalysed by 5'-nucleotidase: Ent638_1190; 5'/3'-nucleotidase: Ent638_3215; 5'-nucleotidase / UDP-sugar diphosphatase: Ent638_0959.
Xanthosine <=> Xanthine. Xanthosine + Orthophosphate <=> Xanthine + alpha-D-Ribose 1-phosphate (R02297, EC 2.4.2.1). Catalysed by purine-nucleoside phosphorylase: Ent638_2934; purine-nucleoside phosphorylase: Ent638_0544; purine/pyrimidine-nucleoside phosphorylase: Ent638_0862.
Urea => HCO3- + Ammonia. Urea + 2 H2O <=> HCO3- + 2 Ammonia (R13420, EC 3.5.1.5). Catalysed by urease subunit alpha: Ent638_3466; urease subunit beta: Ent638_3465; urease subunit gamma: Ent638_3464.
Carbamoyl phosphate => HCO3- + Ammonia. ATP + Ammonia + HCO3- <=> ADP + Carbamoyl phosphate + H2O (R00150, EC 2.7.2.2). Catalysed by carbamate kinase: Ent638_0451, Ent638_3141.
P1,P4-Bis(5'-adenosyl)tetraphosphate => ADP. P1,P4-Bis(5'-adenosyl)tetraphosphate + H2O <=> 2 ADP (R00125, EC 3.6.1.41). Catalysed by bis(5'-nucleosyl)-tetraphosphatase (symmetrical): Ent638_0598.
ATP => AMP. ATP + H2O <=> AMP + Diphosphate (R00087, EC 3.6.1.9). Catalysed by nucleoside triphosphate diphosphatase: Ent638_3235.
ATP => 3',5'-Cyclic AMP. ATP <=> 3',5'-Cyclic AMP + Diphosphate (R00089, EC 4.6.1.1). Catalysed by adenylate cyclase, class 1: Ent638_3986.
3',5'-Cyclic AMP => AMP. 3',5'-Cyclic AMP + H2O <=> AMP (R00191, EC 3.1.4.53). Catalysed by 3',5'-cyclic-AMP phosphodiesterase: Ent638_3445.
ATP => dATP. ATP + Formate <=> dATP + CO2 + H2O (R11634, EC 1.1.98.6). Catalysed by ribonucleoside-triphosphate reductase (formate): Ent638_0437.
GMP => IMP. IMP + Ammonia + NADP+ <=> GMP + NADPH + H+ (R01134, EC 1.7.1.7). Catalysed by GMP reductase: Ent638_0649.
GMP <=> Guanosine. ATP + Guanosine <=> ADP + GMP (R01228, EC 2.7.1.73). Catalysed by inosine kinase: Ent638_0956.
Guanine => GMP. GMP + Diphosphate <=> Guanine + 5-Phospho-alpha-D-ribose 1-diphosphate (R01229, EC 2.4.2.22, 2.4.2.8). Catalysed by hypoxanthine phosphoribosyltransferase: Ent638_0673; xanthine phosphoribosyltransferase: Ent638_0764.
dGTP => dGMP. dGTP + H2O <=> dGMP + Diphosphate (R01855, EC 3.6.1.-). Catalysed by XTP/dITP diphosphohydrolase: Ent638_3360.
dGMP <=> Deoxyguanosine. dGMP + H2O <=> Deoxyguanosine + Orthophosphate (R01968, EC 3.1.3.5, 3.1.3.89). Catalysed by 5'-nucleotidase: Ent638_1190; 5'/3'-nucleotidase: Ent638_3215; 5'-deoxynucleotidase: Ent638_2835; 5'-nucleotidase / UDP-sugar diphosphatase: Ent638_0959.
dGMP <=> dGDP. ATP + dGMP <=> ADP + dGDP (R02090, EC 2.7.4.8). Catalysed by guanylate kinase: Ent638_0091.
N6-Succino-2-amino-2'-deoxyadenylate => dZMP. N6-Succino-2-amino-2'-deoxyadenylate <=> dZMP + Fumarate (R12851, EC 4.3.2.2). Catalysed by adenylosuccinate lyase: Ent638_1644.
dZMP => dZDP. dZMP + ATP <=> dZDP + ADP (R12852, EC 2.7.4.8). Catalysed by guanylate kinase: Ent638_0091.
dZDP => dZTP. dZDP + ATP <=> dZTP + ADP (R12853, EC 2.7.4.6). Catalysed by nucleoside-diphosphate kinase: Ent638_3012.
Deoxyguanosine <=> Guanine. Deoxyguanosine + Orthophosphate <=> Guanine + 2-Deoxy-D-ribose 1-phosphate (R01969, EC 2.4.2.1). Catalysed by purine-nucleoside phosphorylase: Ent638_2934; purine-nucleoside phosphorylase: Ent638_0544.
dGTP => Deoxyguanosine. dGTP + H2O <=> Deoxyguanosine + Triphosphate (R01856, EC 3.1.5.1). Catalysed by dGTPase: Ent638_0700.
GTP => GMP. GTP + H2O <=> GMP + Diphosphate (R00426, EC 3.6.1.9). Catalysed by nucleoside triphosphate diphosphatase: Ent638_3235.
GTP => Guanosine 3'-diphosphate 5'-triphosphate. ATP + GTP <=> AMP + Guanosine 3'-diphosphate 5'-triphosphate (R00429, EC 2.7.6.5). Catalysed by GTP pyrophosphokinase: Ent638_3236; GTP diphosphokinase / guanosine-3',5'-bis(diphosphate) 3'-diphosphatase: Ent638_0089.
Guanosine 3'-diphosphate 5'-triphosphate <=> Guanosine 3',5'-bis(diphosphate). Guanosine 3'-diphosphate 5'-triphosphate + H2O <=> Guanosine 3',5'-bis(diphosphate) + Orthophosphate (R03409, EC 3.6.1.11, 3.6.1.40). Catalysed by exopolyphosphatase / guanosine-5'-triphosphate,3'-diphosphate pyrophosphatase: Ent638_4006, Ent638_2991.
Guanosine 3',5'-bis(diphosphate) <=> GDP. Guanosine 3',5'-bis(diphosphate) + H2O <=> GDP + Diphosphate (R00336, EC 3.1.7.2). Catalysed by GTP diphosphokinase / guanosine-3',5'-bis(diphosphate) 3'-diphosphatase: Ent638_0089.
GTP => 3',5'-Cyclic GMP. GTP <=> 3',5'-Cyclic GMP + Diphosphate (R00434, EC 4.6.1.1). Catalysed by adenylate cyclase, class 1: Ent638_3986.
GTP => dGTP. GTP + Formate <=> dGTP + CO2 + H2O (R11633, EC 1.1.98.6). Catalysed by ribonucleoside-triphosphate reductase (formate): Ent638_0437.
ITP => IDP. ITP + H2O <=> IDP + Orthophosphate (R00719, EC 3.6.1.73). Catalysed by inosine/xanthosine triphosphatase: Ent638_0555.
IDP <=> ITP. ATP + IDP <=> ADP + ITP (R00722, EC 2.7.4.6). Catalysed by nucleoside-diphosphate kinase: Ent638_3012.
ITP => IMP. ITP + H2O <=> IMP + Diphosphate (R00720, EC 3.6.1.66). Catalysed by XTP/dITP diphosphohydrolase: Ent638_3360; nucleoside triphosphate diphosphatase: Ent638_3235.
ADP-ribose => D-Ribose 5-phosphate. ADP-ribose + H2O <=> AMP + D-Ribose 5-phosphate (R01054, EC 3.6.1.13, 3.6.1.-). Catalysed by ADP-ribose diphosphatase: Ent638_3447; ADP compounds hydrolase: Ent638_3810.
alpha-D-Ribose 1-phosphate <=> D-Ribose 5-phosphate (R01057, EC 5.4.2.2, 5.4.2.7). Catalysed by phosphoglucomutase: Ent638_1203; phosphopentomutase: Ent638_0543.
XTP => Xanthosine 5'-phosphate. XTP + H2O <=> Xanthosine 5'-phosphate + Diphosphate (R02720, EC 3.6.1.66). Catalysed by XTP/dITP diphosphohydrolase: Ent638_3360.
dIDP <=> dITP. ATP + dIDP <=> ADP + dITP (R03530, EC 2.7.4.6). Catalysed by nucleoside-diphosphate kinase: Ent638_3012.
dITP => 2'-Deoxyinosine 5'-phosphate. dITP + H2O <=> 2'-Deoxyinosine 5'-phosphate + Diphosphate (R03531, EC 3.6.1.66). Catalysed by XTP/dITP diphosphohydrolase: Ent638_3360.
2',3'-Cyclic AMP => 3'-AMP. 2',3'-Cyclic AMP + H2O <=> 3'-AMP (R03537, EC 3.1.4.16). Catalysed by 2',3'-cyclic-nucleotide 2'-phosphodiesterase / 3'-nucleotidase: Ent638_0392.
3'-AMP => Adenosine. 3'-AMP + H2O <=> Adenosine + Orthophosphate (R01562, EC 3.1.3.6). Catalysed by 2',3'-cyclic-nucleotide 2'-phosphodiesterase / 3'-nucleotidase: Ent638_0392; 5'/3'-nucleotidase: Ent638_3215.
2',3'-Cyclic GMP => Guanosine 3'-phosphate. 2',3'-Cyclic GMP + H2O <=> Guanosine 3'-phosphate (R05135, EC 3.1.4.16). Catalysed by 2',3'-cyclic-nucleotide 2'-phosphodiesterase / 3'-nucleotidase: Ent638_0392.
Guanosine 3'-phosphate => Guanosine. Guanosine 3'-phosphate + H2O <=> Guanosine + Orthophosphate (R02148, EC 3.1.3.6). Catalysed by 2',3'-cyclic-nucleotide 2'-phosphodiesterase / 3'-nucleotidase: Ent638_0392; 5'/3'-nucleotidase: Ent638_3215.
Sulfate => Adenylyl sulfate. ATP + Sulfate <=> Diphosphate + Adenylyl sulfate (R00529, EC 2.7.7.4). Catalysed by sulfate adenylyltransferase subunit 1: Ent638_3222; sulfate adenylyltransferase subunit 2: Ent638_3223.
Adenylyl sulfate => 3'-Phosphoadenylyl sulfate. ATP + Adenylyl sulfate <=> ADP + 3'-Phosphoadenylyl sulfate (R00509, EC 2.7.1.25). Catalysed by adenylylsulfate kinase: Ent638_3221.

Name of this pathway: Purine metabolism - Enterobacter sp. 638
KEGG pathway ent00230
Class: Metabolism > Nucleotide metabolism

Modules complete in this genome:
De novo purine biosynthesis, PRPP + glutamine => IMP (M00048)
Adenine ribonucleotide biosynthesis, IMP => ADP,ATP (M00049)
Guanine ribonucleotide biosynthesis, IMP => GDP,GTP (M00050)
Deoxyribonucleotide biosynthesis, ADP/GDP/CDP/UDP => dATP/dGTP/dCTP/dUTP (M00053)
PRPP biosynthesis, ribose-5P => PRPP (M00005)
